One subsystem of batch_ecHMR2 (SysBioChalmers/EnzymeConstrained_humanModels), a genome-scale metabolic model of Homo sapiens: 2271 reactions and 323 genes (part 4 of 10).

511. HMR_5908
   alanine [cytosol] + lysine [extracellular] => alanine [extracellular] + lysine [cytosol]
   Genes: SLC7A9 or SLC7A6 or SLC3A1

512. (reversible)
   alanine [extracellular] + tryptophan [cytosol] => alanine [cytosol] + tryptophan [extracellular]
   Genes: SLC7A5

513. HMR_5924
   alanine [cytosol] + arginine [extracellular] => alanine [extracellular] + arginine [cytosol]
   Genes: SLC7A9 or SLC7A6 or SLC3A1

514. (reversible)
   alanine [extracellular] + phenylalanine [cytosol] => alanine [cytosol] + phenylalanine [extracellular]
   Genes: SLC7A5

515. HMR_5940
   alanine [cytosol] + ornithine [extracellular] => alanine [extracellular] + ornithine [cytosol]
   Genes: SLC7A9 or SLC7A6 or SLC3A1

516. (reversible)
   alanine [extracellular] + tyrosine [cytosol] => alanine [cytosol] + tyrosine [extracellular]
   Genes: SLC7A5

517. HMR_5956
   alanine [cytosol] + histidine [extracellular] => alanine [extracellular] + histidine [cytosol]
   Genes: SLC7A9 or SLC7A6 or SLC3A1

518. (reversible)
   alanine [extracellular] + cysteine [cytosol] => alanine [cytosol] + cysteine [extracellular]
   Genes: SLC7A5

519. HMR_5972
   alanine [cytosol] + citrulline [extracellular] => alanine [extracellular] + citrulline [cytosol]
   Genes: SLC7A9 or SLC7A6 or SLC3A1

520. (reversible)
   alanine [extracellular] + leucine [cytosol] => alanine [cytosol] + leucine [extracellular]
   Genes: SLC7A5

521. HMR_5315
   leucine [extracellular] + Na+ [extracellular] => leucine [cytosol] + Na+ [cytosol]
   Genes: SLC7A2 or SLC6A15 or ENSG00000087916 or SLC38A1 or SLC38A2 or SLC38A4 or SLC7A1 or SLC7A3 or SLC3A2 or SLC6A19

522. HMR_5085
   leucine [cytosol] => leucine [extracellular]
   Genes: SLC7A2 or SLC7A8 or SLC7A5 or SLC36A1 or SLC7A1 or SLC43A1 or SLC7A7 or SLC7A3 or SLC43A2 or SLC3A2

523. HMR_5466
   glycine [cytosol] + leucine [extracellular] => glycine [extracellular] + leucine [cytosol]
   Genes: SLC7A5

524. HMR_5459
   glutamine [cytosol] + glycine [extracellular] => glutamine [extracellular] + glycine [cytosol]
   Genes: SLC7A5

525. HMR_5308
   glutamine [extracellular] + Na+ [extracellular] => glutamine [cytosol] + Na+ [cytosol]
   Genes: SLC6A15 or ENSG00000087916 or SLC1A5 or SLC38A1 or SLC38A2 or SLC38A4 or SLC6A19

526. HMR_5078
   glutamine [cytosol] => glutamine [extracellular]
   Genes: SLC7A2 or SLC7A8 or SLC7A5 or SLC36A1 or SLC7A1 or SLC43A1 or SLC7A7 or SLC7A3 or SLC43A2 or SLC3A2

527. HMR_5310
   glutamine [extracellular] + H+ [cytosol] + 2 Na+ [extracellular] => glutamine [cytosol] + H+ [extracellular] + 2 Na+ [cytosol]
   Genes: SLC38A5 or SLC38A3

528. HMR_5487
   glutamine [cytosol] + serine [extracellular] => glutamine [extracellular] + serine [cytosol]
   Genes: SLC7A5 or SLC7A10 or SLC3A2

529. HMR_5492
   cysteine [cytosol] + glutamine [extracellular] => cysteine [extracellular] + glutamine [cytosol]
   Genes: SLC7A5 or SLC7A10 or SLC3A2

530. HMR_5084
   cysteine [extracellular] => cysteine [cytosol]
   Genes: SLC7A2 or SLC7A8 or SLC7A5 or SLC36A1 or SLC7A10 or SLC7A1 or SLC43A1 or SLC7A7 or SLC7A3 or SLC43A2 or SLC3A2

531. HMR_5465
   cysteine [cytosol] + glycine [extracellular] => cysteine [extracellular] + glycine [cytosol]
   Genes: SLC7A8 or SLC7A5 or SLC3A2

532. HMR_5550
   cysteine [extracellular] + leucine [cytosol] => cysteine [cytosol] + leucine [extracellular]
   Genes: SLC7A9 or SLC3A1

533. HMR_5504
   cysteine [cytosol] + serine [extracellular] => cysteine [extracellular] + serine [cytosol]
   Genes: SLC7A5

534. HMR_5552
   asparagine [cytosol] + cysteine [extracellular] => asparagine [extracellular] + cysteine [cytosol]
   Genes: SLC7A5

535. HMR_5088
   asparagine [extracellular] => asparagine [cytosol]
   Genes: SLC7A2 or SLC7A8 or SLC7A5 or SLC36A1 or SLC7A1 or SLC43A1 or SLC7A7 or SLC7A3 or SLC43A2 or SLC3A2

536. HMR_5468
   asparagine [cytosol] + glycine [extracellular] => asparagine [extracellular] + glycine [cytosol]
   Genes: SLC7A5

537. HMR_5311
   asparagine [extracellular] + Na+ [extracellular] => asparagine [cytosol] + Na+ [cytosol]
   Genes: SLC6A15 or ENSG00000087916 or SLC38A1 or SLC38A2 or SLC38A4

538. HMR_5495
   asparagine [cytosol] + glutamine [extracellular] => asparagine [extracellular] + glutamine [cytosol]
   Genes: SLC7A5

539. HMR_5313
   asparagine [extracellular] + H+ [cytosol] + 2 Na+ [extracellular] => asparagine [cytosol] + H+ [extracellular] + 2 Na+ [cytosol]
   Genes: SLC38A5 or SLC38A3

540. HMR_5507
   asparagine [cytosol] + serine [extracellular] => asparagine [extracellular] + serine [cytosol]
   Genes: SLC7A5

541. HMR_5752
   asparagine [extracellular] + glycine [cytosol] + Na+ [extracellular] => asparagine [cytosol] + glycine [extracellular] + Na+ [cytosol]
   Genes: SLC7A6

542. HMR_5518
   asparagine [cytosol] + methionine [extracellular] => asparagine [extracellular] + methionine [cytosol]
   Genes: SLC7A5

543. HMR_5754
   asparagine [extracellular] + glutamine [cytosol] + Na+ [extracellular] => asparagine [cytosol] + glutamine [extracellular] + Na+ [cytosol]
   Genes: SLC7A6 or SLC1A5

544. HMR_5528
   asparagine [cytosol] + tryptophan [extracellular] => asparagine [extracellular] + tryptophan [cytosol]
   Genes: SLC7A5 or ABCA1

545. HMR_5755
   asparagine [extracellular] + Na+ [extracellular] + serine [cytosol] => asparagine [cytosol] + Na+ [cytosol] + serine [extracellular]
   Genes: SLC7A6 or SLC1A5

546. HMR_5537
   asparagine [cytosol] + phenylalanine [extracellular] => asparagine [extracellular] + phenylalanine [cytosol]
   Genes: SLC7A5 or ABCA1

547. HMR_5756
   asparagine [extracellular] + methionine [cytosol] + Na+ [extracellular] => asparagine [cytosol] + methionine [extracellular] + Na+ [cytosol]
   Genes: SLC7A6

548. HMR_5545
   asparagine [cytosol] + tyrosine [extracellular] => asparagine [extracellular] + tyrosine [cytosol]
   Genes: SLC7A5

549. HMR_5757
   asparagine [extracellular] + Na+ [extracellular] + tryptophan [cytosol] => asparagine [cytosol] + Na+ [cytosol] + tryptophan [extracellular]
   Genes: SLC7A6

550. HMR_5558
   asparagine [cytosol] + leucine [extracellular] => asparagine [extracellular] + leucine [cytosol]
   Genes: SLC7A5

551. HMR_5758
   asparagine [extracellular] + Na+ [extracellular] + phenylalanine [cytosol] => asparagine [cytosol] + Na+ [cytosol] + phenylalanine [extracellular]
   Genes: SLC7A6

552. HMR_5563
   asparagine [cytosol] + proline [extracellular] => asparagine [extracellular] + proline [cytosol]
   Genes: SLC7A5

553. HMR_5759
   asparagine [extracellular] + Na+ [extracellular] + tyrosine [cytosol] => asparagine [cytosol] + Na+ [cytosol] + tyrosine [extracellular]
   Genes: SLC7A6

554. HMR_5568
   asparagine [cytosol] + valine [extracellular] => asparagine [extracellular] + valine [cytosol]
   Genes: SLC7A5

555. HMR_5760
   asparagine [extracellular] + cysteine [cytosol] + Na+ [extracellular] => asparagine [cytosol] + cysteine [extracellular] + Na+ [cytosol]
   Genes: SLC7A6 or SLC1A5

556. HMR_5569
   asparagine [cytosol] + threonine [extracellular] => asparagine [extracellular] + threonine [cytosol]
   Genes: SLC7A5

557. HMR_5761
   asparagine [extracellular] + leucine [cytosol] + Na+ [extracellular] => asparagine [cytosol] + leucine [extracellular] + Na+ [cytosol]
   Genes: SLC7A6

558. HMR_5570
   asparagine [cytosol] + homoserine [extracellular] => asparagine [extracellular] + homoserine [cytosol]
   Genes: SLC7A5

559. HMR_5762
   asparagine [extracellular] + Na+ [extracellular] + proline [cytosol] => asparagine [cytosol] + Na+ [cytosol] + proline [extracellular]
   Genes: SLC7A6

560. HMR_5571
   asparagine [cytosol] + isoleucine [extracellular] => asparagine [extracellular] + isoleucine [cytosol]
   Genes: SLC7A5

561. HMR_5763
   asparagine [extracellular] + Na+ [extracellular] + valine [cytosol] => asparagine [cytosol] + Na+ [cytosol] + valine [extracellular]
   Genes: SLC7A6

562. HMR_5597
   asparagine [cytosol] + glycine [extracellular] + Na+ [extracellular] => asparagine [extracellular] + glycine [cytosol] + Na+ [cytosol]
   Genes: SLC7A6 or SLC7A5

563. HMR_5764
   asparagine [extracellular] + Na+ [extracellular] + threonine [cytosol] => asparagine [cytosol] + Na+ [cytosol] + threonine [extracellular]
   Genes: SLC7A6 or SLC1A5

564. HMR_5627
   asparagine [cytosol] + glutamine [extracellular] + Na+ [extracellular] => asparagine [extracellular] + glutamine [cytosol] + Na+ [cytosol]
   Genes: SLC7A6 or SLC1A5

565. HMR_5765
   asparagine [extracellular] + homoserine [cytosol] + Na+ [extracellular] => asparagine [cytosol] + homoserine [extracellular] + Na+ [cytosol]
   Genes: SLC7A6

566. HMR_5642
   asparagine [cytosol] + Na+ [extracellular] + serine [extracellular] => asparagine [extracellular] + Na+ [cytosol] + serine [cytosol]
   Genes: SLC7A6 or SLC1A5

567. HMR_5766
   asparagine [extracellular] + isoleucine [cytosol] + Na+ [extracellular] => asparagine [cytosol] + isoleucine [extracellular] + Na+ [cytosol]
   Genes: SLC7A6

568. HMR_5657
   asparagine [cytosol] + methionine [extracellular] + Na+ [extracellular] => asparagine [extracellular] + methionine [cytosol] + Na+ [cytosol]
   Genes: SLC7A6 or SLC7A5

569. HMR_5882
   asparagine [extracellular] + lysine [cytosol] + Na+ [extracellular] => asparagine [cytosol] + lysine [extracellular] + Na+ [cytosol]
   Genes: SLC7A6

570. HMR_5672
   asparagine [cytosol] + Na+ [extracellular] + tryptophan [extracellular] => asparagine [extracellular] + Na+ [cytosol] + tryptophan [cytosol]
   Genes: SLC7A6 or SLC7A5

571. HMR_5883
   arginine [cytosol] + asparagine [extracellular] + Na+ [extracellular] => arginine [extracellular] + asparagine [cytosol] + Na+ [cytosol]
   Genes: SLC7A6

572. HMR_5068
   arginine [extracellular] => arginine [cytosol]
   Genes: SLC7A2 or SLC38A4 or SLC7A1 or SLC7A3

573. HMR_5578
   arginine [cytosol] + lysine [extracellular] => arginine [extracellular] + lysine [cytosol]
   Genes: SLC7A6 or SLC7A5 or SLC3A2

574. HMR_5923
   arginine [extracellular] + glycine [cytosol] => arginine [cytosol] + glycine [extracellular]
   Genes: SLC7A9 or SLC7A6 or SLC3A1

575. HMR_5582
   arginine [cytosol] + ornithine [extracellular] => arginine [extracellular] + ornithine [cytosol]
   Genes: SLC7A6 or SLC7A5

576. HMR_5925
   arginine [extracellular] + glutamine [cytosol] => arginine [cytosol] + glutamine [extracellular]
   Genes: SLC7A9 or SLC7A6 or SLC3A1

577. HMR_5583
   arginine [cytosol] + histidine [extracellular] => arginine [extracellular] + histidine [cytosol]
   Genes: SLC7A6 or SLC7A5

578. HMR_5926
   arginine [extracellular] + serine [cytosol] => arginine [cytosol] + serine [extracellular]
   Genes: SLC7A9 or SLC7A6 or SLC3A1

579. HMR_5584
   arginine [cytosol] + citrulline [extracellular] => arginine [extracellular] + citrulline [cytosol]
   Genes: SLC7A6 or SLC7A5

580. HMR_5927
   arginine [extracellular] + methionine [cytosol] => arginine [cytosol] + methionine [extracellular]
   Genes: SLC7A9 or SLC7A6 or SLC3A1

581. HMR_5828
   arginine [cytosol] + glycine [extracellular] + Na+ [extracellular] => arginine [extracellular] + glycine [cytosol] + Na+ [cytosol]
   Genes: SLC7A6

582. HMR_5928
   arginine [extracellular] + tryptophan [cytosol] => arginine [cytosol] + tryptophan [extracellular]
   Genes: SLC7A9 or SLC7A6 or SLC3A1

583. HMR_5838
   arginine [cytosol] + glutamine [extracellular] + Na+ [extracellular] => arginine [extracellular] + glutamine [cytosol] + Na+ [cytosol]
   Genes: SLC7A6

584. HMR_5929
   arginine [extracellular] + phenylalanine [cytosol] => arginine [cytosol] + phenylalanine [extracellular]
   Genes: SLC7A9 or SLC7A6 or SLC3A1

585. HMR_5843
   arginine [cytosol] + Na+ [extracellular] + serine [extracellular] => arginine [extracellular] + Na+ [cytosol] + serine [cytosol]
   Genes: SLC7A6

586. HMR_5930
   arginine [extracellular] + tyrosine [cytosol] => arginine [cytosol] + tyrosine [extracellular]
   Genes: SLC7A9 or SLC7A6 or SLC3A1

587. HMR_5848
   arginine [cytosol] + methionine [extracellular] + Na+ [extracellular] => arginine [extracellular] + methionine [cytosol] + Na+ [cytosol]
   Genes: SLC7A6

588. HMR_5931
   arginine [extracellular] + cysteine [cytosol] => arginine [cytosol] + cysteine [extracellular]
   Genes: SLC7A9 or SLC7A6 or SLC3A1

589. HMR_5853
   arginine [cytosol] + Na+ [extracellular] + tryptophan [extracellular] => arginine [extracellular] + Na+ [cytosol] + tryptophan [cytosol]
   Genes: SLC7A6

590. HMR_5932
   arginine [extracellular] + leucine [cytosol] => arginine [cytosol] + leucine [extracellular]
   Genes: SLC7A9 or SLC7A6 or SLC3A1

591. HMR_5858
   arginine [cytosol] + Na+ [extracellular] + phenylalanine [extracellular] => arginine [extracellular] + Na+ [cytosol] + phenylalanine [cytosol]
   Genes: SLC7A6

592. HMR_5933
   arginine [extracellular] + proline [cytosol] => arginine [cytosol] + proline [extracellular]
   Genes: SLC7A9 or SLC7A6 or SLC3A1

593. HMR_5863
   arginine [cytosol] + Na+ [extracellular] + tyrosine [extracellular] => arginine [extracellular] + Na+ [cytosol] + tyrosine [cytosol]
   Genes: SLC7A6

594. HMR_5934
   arginine [extracellular] + asparagine [cytosol] => arginine [cytosol] + asparagine [extracellular]
   Genes: SLC7A9 or SLC7A6 or SLC3A1

595. HMR_5868
   arginine [cytosol] + cysteine [extracellular] + Na+ [extracellular] => arginine [extracellular] + cysteine [cytosol] + Na+ [cytosol]
   Genes: SLC7A6

596. HMR_5935
   arginine [extracellular] + valine [cytosol] => arginine [cytosol] + valine [extracellular]
   Genes: SLC7A9 or SLC7A6 or SLC3A1

597. HMR_5873
   arginine [cytosol] + leucine [extracellular] + Na+ [extracellular] => arginine [extracellular] + leucine [cytosol] + Na+ [cytosol]
   Genes: SLC7A6 or SLC7A7 or SLC3A2

598. HMR_5936
   arginine [extracellular] + threonine [cytosol] => arginine [cytosol] + threonine [extracellular]
   Genes: SLC7A9 or SLC7A6 or SLC3A1

599. HMR_5878
   arginine [cytosol] + Na+ [extracellular] + proline [extracellular] => arginine [extracellular] + Na+ [cytosol] + proline [cytosol]
   Genes: SLC7A6

600. HMR_5937
   arginine [extracellular] + homoserine [cytosol] => arginine [cytosol] + homoserine [extracellular]
   Genes: SLC7A9 or SLC7A6 or SLC3A1

601. HMR_5888
   arginine [cytosol] + Na+ [extracellular] + valine [extracellular] => arginine [extracellular] + Na+ [cytosol] + valine [cytosol]
   Genes: SLC7A6

602. HMR_5938
   arginine [extracellular] + isoleucine [cytosol] => arginine [cytosol] + isoleucine [extracellular]
   Genes: SLC7A9 or SLC7A6 or SLC3A1

603. HMR_5893
   arginine [cytosol] + Na+ [extracellular] + threonine [extracellular] => arginine [extracellular] + Na+ [cytosol] + threonine [cytosol]
   Genes: SLC7A6

604. HMR_8629
   arginine [extracellular] + Na+ [extracellular] => arginine [cytosol] + Na+ [cytosol]
   Genes: ENSG00000087916

605. HMR_5898
   arginine [cytosol] + homoserine [extracellular] + Na+ [extracellular] => arginine [extracellular] + homoserine [cytosol] + Na+ [cytosol]
   Genes: SLC7A6

606. HMR_9592
   arginine [extracellular] + chloride [extracellular] + 2 Na+ [extracellular] => arginine [cytosol] + chloride [cytosol] + 2 Na+ [cytosol]
   Genes: ENSG00000087916 or SLC6A9

607. HMR_5903
   arginine [cytosol] + isoleucine [extracellular] + Na+ [extracellular] => arginine [extracellular] + isoleucine [cytosol] + Na+ [cytosol]
   Genes: SLC7A6

608. (reversible)
   arginine [extracellular] + lysine [cytosol] => arginine [cytosol] + lysine [extracellular]
   Genes: SLC7A6 or SLC7A5 or SLC3A2

609. HMR_5071
   lysine [extracellular] => lysine [cytosol]
   Genes: SLC7A2 or SLC38A4 or SLC7A1 or SLC7A3

610. HMR_5579
   lysine [cytosol] + ornithine [extracellular] => lysine [extracellular] + ornithine [cytosol]
   Genes: SLC7A6 or SLC7A5

611. HMR_5580
   histidine [cytosol] + lysine [extracellular] => histidine [extracellular] + lysine [cytosol]
   Genes: SLC7A6 or SLC7A5

612. HMR_5333
   histidine [extracellular] + Na+ [extracellular] => histidine [cytosol] + Na+ [cytosol]
   Genes: ENSG00000087916 or SLC38A2 or SLC38A4

613. HMR_5070
   histidine [cytosol] => histidine [extracellular]
   Genes: SLC7A2 or SLC7A8 or SLC7A5 or SLC36A1 or SLC7A1 or SLC43A1 or SLC7A7 or SLC7A3 or SLC43A2 or SLC3A2

614. HMR_5335
   H+ [cytosol] + histidine [extracellular] + 2 Na+ [extracellular] => H+ [extracellular] + histidine [cytosol] + 2 Na+ [cytosol]
   Genes: SLC38A3

615. HMR_5585
   histidine [cytosol] + ornithine [extracellular] => histidine [extracellular] + ornithine [cytosol]
   Genes: SLC7A6 or SLC7A5

616. HMR_5586
   citrulline [cytosol] + histidine [extracellular] => citrulline [extracellular] + histidine [cytosol]
   Genes: SLC7A6 or SLC7A5

617. HMR_4995
   citrulline [extracellular] + H+ [extracellular] + ornithine [cytosol] => citrulline [cytosol] + H+ [cytosol] + ornithine [extracellular]

618. HMR_4849
   citrulline [cytosol] => citrulline [extracellular]
   Genes: SLC7A2

619. HMR_5971
   citrulline [extracellular] + glycine [cytosol] => citrulline [cytosol] + glycine [extracellular]
   Genes: SLC7A9 or SLC7A6 or SLC3A1

620. HMR_5581
   citrulline [cytosol] + lysine [extracellular] => citrulline [extracellular] + lysine [cytosol]
   Genes: SLC7A6 or SLC7A5

621. HMR_5973
   citrulline [extracellular] + glutamine [cytosol] => citrulline [cytosol] + glutamine [extracellular]
   Genes: SLC7A9 or SLC7A6 or SLC3A1

622. HMR_5831
   citrulline [cytosol] + glycine [extracellular] + Na+ [extracellular] => citrulline [extracellular] + glycine [cytosol] + Na+ [cytosol]
   Genes: SLC7A6

623. HMR_5974
   citrulline [extracellular] + serine [cytosol] => citrulline [cytosol] + serine [extracellular]
   Genes: SLC7A9 or SLC7A6 or SLC3A1

624. HMR_5841
   citrulline [cytosol] + glutamine [extracellular] + Na+ [extracellular] => citrulline [extracellular] + glutamine [cytosol] + Na+ [cytosol]
   Genes: SLC7A6

625. HMR_5975
   citrulline [extracellular] + methionine [cytosol] => citrulline [cytosol] + methionine [extracellular]
   Genes: SLC7A9 or SLC7A6 or SLC3A1

626. HMR_5846
   citrulline [cytosol] + Na+ [extracellular] + serine [extracellular] => citrulline [extracellular] + Na+ [cytosol] + serine [cytosol]
   Genes: SLC7A6

627. HMR_5976
   citrulline [extracellular] + tryptophan [cytosol] => citrulline [cytosol] + tryptophan [extracellular]
   Genes: SLC7A9 or SLC7A6 or SLC3A1

628. HMR_5851
   citrulline [cytosol] + methionine [extracellular] + Na+ [extracellular] => citrulline [extracellular] + methionine [cytosol] + Na+ [cytosol]
   Genes: SLC7A6

629. HMR_5977
   citrulline [extracellular] + phenylalanine [cytosol] => citrulline [cytosol] + phenylalanine [extracellular]
   Genes: SLC7A9 or SLC7A6 or SLC3A1

630. HMR_5856
   citrulline [cytosol] + Na+ [extracellular] + tryptophan [extracellular] => citrulline [extracellular] + Na+ [cytosol] + tryptophan [cytosol]
   Genes: SLC7A6

631. HMR_5978
   citrulline [extracellular] + tyrosine [cytosol] => citrulline [cytosol] + tyrosine [extracellular]
   Genes: SLC7A9 or SLC7A6 or SLC3A1

632. HMR_5861
   citrulline [cytosol] + Na+ [extracellular] + phenylalanine [extracellular] => citrulline [extracellular] + Na+ [cytosol] + phenylalanine [cytosol]
   Genes: SLC7A6

633. HMR_5979
   citrulline [extracellular] + cysteine [cytosol] => citrulline [cytosol] + cysteine [extracellular]
   Genes: SLC7A9 or SLC7A6 or SLC3A1

634. HMR_5866
   citrulline [cytosol] + Na+ [extracellular] + tyrosine [extracellular] => citrulline [extracellular] + Na+ [cytosol] + tyrosine [cytosol]
   Genes: SLC7A6

635. HMR_5980
   citrulline [extracellular] + leucine [cytosol] => citrulline [cytosol] + leucine [extracellular]
   Genes: SLC7A9 or SLC7A6 or SLC3A1

636. HMR_5871
   citrulline [cytosol] + cysteine [extracellular] + Na+ [extracellular] => citrulline [extracellular] + cysteine [cytosol] + Na+ [cytosol]
   Genes: SLC7A6

637. HMR_5981
   citrulline [extracellular] + proline [cytosol] => citrulline [cytosol] + proline [extracellular]
   Genes: SLC7A9 or SLC7A6 or SLC3A1

638. HMR_5876
   citrulline [cytosol] + leucine [extracellular] + Na+ [extracellular] => citrulline [extracellular] + leucine [cytosol] + Na+ [cytosol]
   Genes: SLC7A6

639. HMR_5982
   asparagine [cytosol] + citrulline [extracellular] => asparagine [extracellular] + citrulline [cytosol]
   Genes: SLC7A9 or SLC7A6 or SLC3A1

640. HMR_5884
   asparagine [extracellular] + Na+ [extracellular] + ornithine [cytosol] => asparagine [cytosol] + Na+ [cytosol] + ornithine [extracellular]
   Genes: SLC7A6

641. HMR_5687
   asparagine [cytosol] + Na+ [extracellular] + phenylalanine [extracellular] => asparagine [extracellular] + Na+ [cytosol] + phenylalanine [cytosol]
   Genes: SLC7A6

642. HMR_5885
   asparagine [extracellular] + histidine [cytosol] + Na+ [extracellular] => asparagine [cytosol] + histidine [extracellular] + Na+ [cytosol]
   Genes: SLC7A6

643. HMR_5702
   asparagine [cytosol] + Na+ [extracellular] + tyrosine [extracellular] => asparagine [extracellular] + Na+ [cytosol] + tyrosine [cytosol]
   Genes: SLC7A6

644. HMR_5886
   asparagine [extracellular] + citrulline [cytosol] + Na+ [extracellular] => asparagine [cytosol] + citrulline [extracellular] + Na+ [cytosol]
   Genes: SLC7A6

645. HMR_5717
   asparagine [cytosol] + cysteine [extracellular] + Na+ [extracellular] => asparagine [extracellular] + cysteine [cytosol] + Na+ [cytosol]
   Genes: SLC7A6 or SLC1A5 or SLC1A4

646. HMR_6382
   asparagine [extracellular] + H+ [cytosol] + Na+ [extracellular] => asparagine [cytosol] + H+ [extracellular] + Na+ [cytosol]
   Genes: SLC38A5 or ENSG00000087916 or SLC38A1 or SLC38A2 or SLC38A4

647. HMR_5732
   asparagine [cytosol] + leucine [extracellular] + Na+ [extracellular] => asparagine [extracellular] + leucine [cytosol] + Na+ [cytosol]
   Genes: SLC7A6

648. (reversible)
   asparagine [extracellular] + glycine [cytosol] => asparagine [cytosol] + glycine [extracellular]
   Genes: SLC7A5

649. HMR_5747
   asparagine [cytosol] + Na+ [extracellular] + proline [extracellular] => asparagine [extracellular] + Na+ [cytosol] + proline [cytosol]
   Genes: SLC7A6

650. (reversible)
   asparagine [extracellular] + glutamine [cytosol] => asparagine [cytosol] + glutamine [extracellular]
   Genes: SLC7A5

651. HMR_5778
   asparagine [cytosol] + Na+ [extracellular] + valine [extracellular] => asparagine [extracellular] + Na+ [cytosol] + valine [cytosol]
   Genes: SLC7A6

652. (reversible)
   asparagine [extracellular] + serine [cytosol] => asparagine [cytosol] + serine [extracellular]
   Genes: SLC7A5

653. HMR_5793
   asparagine [cytosol] + Na+ [extracellular] + threonine [extracellular] => asparagine [extracellular] + Na+ [cytosol] + threonine [cytosol]
   Genes: SLC7A6 or SLC1A5

654. (reversible)
   asparagine [extracellular] + methionine [cytosol] => asparagine [cytosol] + methionine [extracellular]
   Genes: SLC7A5

655. HMR_5808
   asparagine [cytosol] + homoserine [extracellular] + Na+ [extracellular] => asparagine [extracellular] + homoserine [cytosol] + Na+ [cytosol]
   Genes: SLC7A6

656. (reversible)
   asparagine [extracellular] + tryptophan [cytosol] => asparagine [cytosol] + tryptophan [extracellular]
   Genes: SLC7A5 or ABCA1

657. HMR_5823
   asparagine [cytosol] + isoleucine [extracellular] + Na+ [extracellular] => asparagine [extracellular] + isoleucine [cytosol] + Na+ [cytosol]
   Genes: SLC7A6

658. (reversible)
   asparagine [extracellular] + phenylalanine [cytosol] => asparagine [cytosol] + phenylalanine [extracellular]
   Genes: SLC7A5 or ABCA1

659. HMR_5918
   asparagine [cytosol] + lysine [extracellular] => asparagine [extracellular] + lysine [cytosol]
   Genes: SLC7A9 or SLC7A6 or SLC3A1

660. (reversible)
   asparagine [extracellular] + tyrosine [cytosol] => asparagine [cytosol] + tyrosine [extracellular]
   Genes: SLC7A5

661. HMR_5950
   asparagine [cytosol] + ornithine [extracellular] => asparagine [extracellular] + ornithine [cytosol]
   Genes: SLC7A9 or SLC7A6 or SLC3A1

662. (reversible)
   asparagine [extracellular] + cysteine [cytosol] => asparagine [cytosol] + cysteine [extracellular]
   Genes: SLC7A5

663. HMR_5966
   asparagine [cytosol] + histidine [extracellular] => asparagine [extracellular] + histidine [cytosol]
   Genes: SLC7A9 or SLC7A6 or SLC3A1

664. (reversible)
   asparagine [extracellular] + leucine [cytosol] => asparagine [cytosol] + leucine [extracellular]
   Genes: SLC7A5

665. (reversible)
   alanine [extracellular] + asparagine [cytosol] => alanine [cytosol] + asparagine [extracellular]
   Genes: SLC7A5

666. (reversible)
   asparagine [extracellular] + proline [cytosol] => asparagine [cytosol] + proline [extracellular]
   Genes: SLC7A5

667. HMR_5322
   Na+ [extracellular] + proline [extracellular] => Na+ [cytosol] + proline [cytosol]
   Genes: SLC6A7 or SLC6A15 or SLC38A1 or SLC38A2 or SLC38A4 or SLC6A20

668. HMR_5087
   proline [cytosol] => proline [extracellular]
   Genes: SLC7A2 or SLC7A8 or SLC7A5 or SLC36A1 or SLC7A1 or SLC43A1 or SLC7A7 or SLC7A3 or SLC43A2

669. HMR_5467
   glycine [cytosol] + proline [extracellular] => glycine [extracellular] + proline [cytosol]
   Genes: SLC7A5

670. HMR_5588
   glutamine [cytosol] + glycine [extracellular] + Na+ [extracellular] => glutamine [extracellular] + glycine [cytosol] + Na+ [cytosol]
   Genes: SLC7A6 or SLC7A5

671. HMR_5617
   glutamine [extracellular] + glycine [cytosol] + Na+ [extracellular] => glutamine [cytosol] + glycine [extracellular] + Na+ [cytosol]
   Genes: SLC7A6 or SLC7A5

672. HMR_5488
   glutamine [cytosol] + methionine [extracellular] => glutamine [extracellular] + methionine [cytosol]
   Genes: SLC7A5

673. HMR_5619
   glutamine [extracellular] + Na+ [extracellular] + serine [cytosol] => glutamine [cytosol] + Na+ [cytosol] + serine [extracellular]
   Genes: SLC7A6 or SLC1A5

674. HMR_5489
   glutamine [cytosol] + tryptophan [extracellular] => glutamine [extracellular] + tryptophan [cytosol]
   Genes: SLC7A5

675. HMR_5620
   glutamine [extracellular] + methionine [cytosol] + Na+ [extracellular] => glutamine [cytosol] + methionine [extracellular] + Na+ [cytosol]
   Genes: SLC7A6 or SLC7A5

676. HMR_5490
   glutamine [cytosol] + phenylalanine [extracellular] => glutamine [extracellular] + phenylalanine [cytosol]
   Genes: SLC7A5

677. HMR_5621
   glutamine [extracellular] + Na+ [extracellular] + tryptophan [cytosol] => glutamine [cytosol] + Na+ [cytosol] + tryptophan [extracellular]
   Genes: SLC7A6 or SLC7A5

678. HMR_5491
   glutamine [cytosol] + tyrosine [extracellular] => glutamine [extracellular] + tyrosine [cytosol]
   Genes: SLC7A5

679. HMR_5622
   glutamine [extracellular] + Na+ [extracellular] + phenylalanine [cytosol] => glutamine [cytosol] + Na+ [cytosol] + phenylalanine [extracellular]
   Genes: SLC7A6 or SLC7A5

680. HMR_5493
   glutamine [cytosol] + leucine [extracellular] => glutamine [extracellular] + leucine [cytosol]
   Genes: SLC7A5

681. HMR_5623
   glutamine [extracellular] + Na+ [extracellular] + tyrosine [cytosol] => glutamine [cytosol] + Na+ [cytosol] + tyrosine [extracellular]
   Genes: SLC7A6 or SLC7A5

682. HMR_5494
   glutamine [cytosol] + proline [extracellular] => glutamine [extracellular] + proline [cytosol]
   Genes: SLC7A5

683. HMR_5624
   cysteine [cytosol] + glutamine [extracellular] + Na+ [extracellular] => cysteine [extracellular] + glutamine [cytosol] + Na+ [cytosol]
   Genes: SLC7A6 or SLC1A5

684. HMR_5707
   cysteine [extracellular] + glycine [cytosol] + Na+ [extracellular] => cysteine [cytosol] + glycine [extracellular] + Na+ [cytosol]
   Genes: SLC7A6

685. HMR_5515
   cysteine [cytosol] + methionine [extracellular] => cysteine [extracellular] + methionine [cytosol]
   Genes: SLC7A5

686. HMR_5709
   cysteine [extracellular] + glutamine [cytosol] + Na+ [extracellular] => cysteine [cytosol] + glutamine [extracellular] + Na+ [cytosol]
   Genes: SLC7A6 or SLC1A5 or SLC1A4

687. HMR_5525
   cysteine [cytosol] + tryptophan [extracellular] => cysteine [extracellular] + tryptophan [cytosol]
   Genes: SLC7A5

688. HMR_5710
   cysteine [extracellular] + Na+ [extracellular] + serine [cytosol] => cysteine [cytosol] + Na+ [cytosol] + serine [extracellular]
   Genes: SLC7A6 or SLC1A5 or SLC1A4

689. HMR_5534
   cysteine [cytosol] + phenylalanine [extracellular] => cysteine [extracellular] + phenylalanine [cytosol]
   Genes: SLC7A5 or ABCA1

690. HMR_5711
   cysteine [extracellular] + methionine [cytosol] + Na+ [extracellular] => cysteine [cytosol] + methionine [extracellular] + Na+ [cytosol]
   Genes: SLC7A6

691. HMR_5542
   cysteine [cytosol] + tyrosine [extracellular] => cysteine [extracellular] + tyrosine [cytosol]
   Genes: SLC7A5

692. HMR_5712
   cysteine [extracellular] + Na+ [extracellular] + tryptophan [cytosol] => cysteine [cytosol] + Na+ [cytosol] + tryptophan [extracellular]
   Genes: SLC7A6

693. HMR_5551
   cysteine [cytosol] + proline [extracellular] => cysteine [extracellular] + proline [cytosol]
   Genes: SLC7A5

694. HMR_5713
   cysteine [extracellular] + Na+ [extracellular] + phenylalanine [cytosol] => cysteine [cytosol] + Na+ [cytosol] + phenylalanine [extracellular]
   Genes: SLC7A6

695. HMR_5553
   cysteine [cytosol] + valine [extracellular] => cysteine [extracellular] + valine [cytosol]
   Genes: SLC7A5

696. HMR_5714
   cysteine [extracellular] + Na+ [extracellular] + tyrosine [cytosol] => cysteine [cytosol] + Na+ [cytosol] + tyrosine [extracellular]
   Genes: SLC7A6

697. HMR_5554
   cysteine [cytosol] + threonine [extracellular] => cysteine [extracellular] + threonine [cytosol]
   Genes: SLC7A5

698. HMR_5715
   cysteine [extracellular] + leucine [cytosol] + Na+ [extracellular] => cysteine [cytosol] + leucine [extracellular] + Na+ [cytosol]
   Genes: SLC7A6

699. HMR_5555
   cysteine [cytosol] + homoserine [extracellular] => cysteine [extracellular] + homoserine [cytosol]
   Genes: SLC7A5

700. HMR_5716
   cysteine [extracellular] + Na+ [extracellular] + proline [cytosol] => cysteine [cytosol] + Na+ [cytosol] + proline [extracellular]
   Genes: SLC7A6

701. HMR_5556
   cysteine [cytosol] + isoleucine [extracellular] => cysteine [extracellular] + isoleucine [cytosol]
   Genes: SLC7A5

702. HMR_5718
   cysteine [extracellular] + Na+ [extracellular] + valine [cytosol] => cysteine [cytosol] + Na+ [cytosol] + valine [extracellular]
   Genes: SLC7A6

703. HMR_5594
   cysteine [cytosol] + glycine [extracellular] + Na+ [extracellular] => cysteine [extracellular] + glycine [cytosol] + Na+ [cytosol]
   Genes: SLC7A6 or SLC7A5

704. HMR_5719
   cysteine [extracellular] + Na+ [extracellular] + threonine [cytosol] => cysteine [cytosol] + Na+ [cytosol] + threonine [extracellular]
   Genes: SLC7A6 or SLC1A5 or SLC1A4 or SLC7A11

705. HMR_5639
   cysteine [cytosol] + Na+ [extracellular] + serine [extracellular] => cysteine [extracellular] + Na+ [cytosol] + serine [cytosol]
   Genes: SLC7A6 or SLC1A5 or SLC1A4

706. HMR_5720
   cysteine [extracellular] + homoserine [cytosol] + Na+ [extracellular] => cysteine [cytosol] + homoserine [extracellular] + Na+ [cytosol]
   Genes: SLC7A6

707. HMR_5654
   cysteine [cytosol] + methionine [extracellular] + Na+ [extracellular] => cysteine [extracellular] + methionine [cytosol] + Na+ [cytosol]
   Genes: SLC7A6 or SLC7A5

708. HMR_5721
   cysteine [extracellular] + isoleucine [cytosol] + Na+ [extracellular] => cysteine [cytosol] + isoleucine [extracellular] + Na+ [cytosol]
   Genes: SLC7A6

709. HMR_5669
   cysteine [cytosol] + Na+ [extracellular] + tryptophan [extracellular] => cysteine [extracellular] + Na+ [cytosol] + tryptophan [cytosol]
   Genes: SLC7A6 or SLC7A5

710. HMR_5867
   cysteine [extracellular] + lysine [cytosol] + Na+ [extracellular] => cysteine [cytosol] + lysine [extracellular] + Na+ [cytosol]
   Genes: SLC7A6

711. HMR_5684
   cysteine [cytosol] + Na+ [extracellular] + phenylalanine [extracellular] => cysteine [extracellular] + Na+ [cytosol] + phenylalanine [cytosol]
   Genes: SLC7A6

712. HMR_5869
   cysteine [extracellular] + Na+ [extracellular] + ornithine [cytosol] => cysteine [cytosol] + Na+ [cytosol] + ornithine [extracellular]
   Genes: SLC7A6

713. HMR_5699
   cysteine [cytosol] + Na+ [extracellular] + tyrosine [extracellular] => cysteine [extracellular] + Na+ [cytosol] + tyrosine [cytosol]
   Genes: SLC7A6

714. HMR_5870
   cysteine [extracellular] + histidine [cytosol] + Na+ [extracellular] => cysteine [cytosol] + histidine [extracellular] + Na+ [cytosol]
   Genes: SLC7A6

715. HMR_5730
   cysteine [cytosol] + leucine [extracellular] + Na+ [extracellular] => cysteine [extracellular] + leucine [cytosol] + Na+ [cytosol]
   Genes: SLC7A6

716. HMR_6377
   cysteine [extracellular] + Na+ [extracellular] => cysteine [cytosol] + Na+ [cytosol]
   Genes: SLC6A15 or ENSG00000087916 or SLC1A5 or SLC1A4 or SLC38A4 or SLC6A19

717. HMR_5745
   cysteine [cytosol] + Na+ [extracellular] + proline [extracellular] => cysteine [extracellular] + Na+ [cytosol] + proline [cytosol]
   Genes: SLC7A6

718. HMR_9599
   chloride [extracellular] + cysteine [extracellular] + 2 Na+ [extracellular] => chloride [cytosol] + cysteine [cytosol] + 2 Na+ [cytosol]
   Genes: ENSG00000087916 or SLC6A9

719. HMR_5775
   cysteine [cytosol] + Na+ [extracellular] + valine [extracellular] => cysteine [extracellular] + Na+ [cytosol] + valine [cytosol]
   Genes: SLC7A6

720. (reversible)
   cysteine [extracellular] + glycine [cytosol] => cysteine [cytosol] + glycine [extracellular]
   Genes: SLC7A8 or SLC7A5 or SLC3A2

721. HMR_5790
   cysteine [cytosol] + Na+ [extracellular] + threonine [extracellular] => cysteine [extracellular] + Na+ [cytosol] + threonine [cytosol]
   Genes: SLC7A6 or SLC1A5 or SLC1A4

722. (reversible)
   cysteine [extracellular] + glutamine [cytosol] => cysteine [cytosol] + glutamine [extracellular]
   Genes: SLC7A5 or SLC7A10 or SLC3A2

723. HMR_5805
   cysteine [cytosol] + homoserine [extracellular] + Na+ [extracellular] => cysteine [extracellular] + homoserine [cytosol] + Na+ [cytosol]
   Genes: SLC7A6

724. (reversible)
   cysteine [extracellular] + serine [cytosol] => cysteine [cytosol] + serine [extracellular]
   Genes: SLC7A5

725. HMR_5820
   cysteine [cytosol] + isoleucine [extracellular] + Na+ [extracellular] => cysteine [extracellular] + isoleucine [cytosol] + Na+ [cytosol]
   Genes: SLC7A6

726. (reversible)
   cysteine [extracellular] + methionine [cytosol] => cysteine [cytosol] + methionine [extracellular]
   Genes: SLC7A5

727. HMR_5915
   cysteine [cytosol] + lysine [extracellular] => cysteine [extracellular] + lysine [cytosol]
   Genes: SLC7A9 or SLC7A6 or SLC3A1

728. (reversible)
   cysteine [extracellular] + tryptophan [cytosol] => cysteine [cytosol] + tryptophan [extracellular]
   Genes: SLC7A5

729. HMR_5947
   cysteine [cytosol] + ornithine [extracellular] => cysteine [extracellular] + ornithine [cytosol]
   Genes: SLC7A9 or SLC7A6 or SLC3A1

730. (reversible)
   cysteine [extracellular] + phenylalanine [cytosol] => cysteine [cytosol] + phenylalanine [extracellular]
   Genes: SLC7A5 or ABCA1

731. HMR_5963
   cysteine [cytosol] + histidine [extracellular] => cysteine [extracellular] + histidine [cytosol]
   Genes: SLC7A9 or SLC7A6 or SLC3A1

732. (reversible)
   cysteine [extracellular] + tyrosine [cytosol] => cysteine [cytosol] + tyrosine [extracellular]
   Genes: SLC7A5

733. HMR_5318
   Na+ [extracellular] + tyrosine [extracellular] => Na+ [cytosol] + tyrosine [cytosol]
   Genes: ENSG00000087916 or SLC6A19

Subsystem: Transport, extracellular